Transport, extracellular in Homo sapiens (part 7 of 7)
Subsystem of HMR2 (ImNotaGit/MTA), a genome-scale metabolic model of Homo sapiens. It holds 1592 reactions and 327 genes.

- 6-hydroxypaclitaxel [cytosol] ⇌ 6-hydroxypaclitaxel [extracellular]. HMR_8050, no gene assigned.
- tolbutamide [cytosol] ⇌ tolbutamide [extracellular]. HMR_8051, no gene assigned.
- 4-hydroxy-tolbutamide [cytosol] ⇌ 4-hydroxy-tolbutamide [extracellular]. HMR_8053, no gene assigned.
- nifedipine [cytosol] ⇌ nifedipine [extracellular]. HMR_8054, no gene assigned.
- hydroxy-nifedipine [cytosol] ⇌ hydroxy-nifedipine [extracellular]. HMR 8056, no gene assigned.
- ebastine [cytosol] ⇌ ebastine [extracellular]. HMR_8057, no gene assigned.
- hydroxylated-ebastine [cytosol] ⇌ hydroxylated-ebastine [extracellular]. HMR_8061, no gene assigned.
- deoxyribose [cytosol] ⇌ deoxyribose [extracellular]. HMR_8073, no gene assigned.
- 2-methylcitrate [cytosol] ⇌ 2-methylcitrate [extracellular]. HMR_8079, no gene assigned.
- 3,4-dihydroxyphenylethyleneglycol [cytosol] ⇌ 3,4-dihydroxyphenylethyleneglycol [extracellular]. HMR_8080, no gene assigned.
- L-dopa [cytosol] ⇌ L-dopa [extracellular]. HMR_8081, encoded by SLC16A10.
- L-3-amino-isobutanoate [cytosol] → L-3-amino-isobutanoate [extracellular]. HMR_8090, no gene assigned.
- norepinephrine sulfate [cytosol] → norepinephrine sulfate [extracellular]. HMR_8095, no gene assigned.
- isocaproic-aldehyde [cytosol] ⇌ isocaproic-aldehyde [extracellular]. HMR_8100, no gene assigned.
- 4-nitrophenyl-sulfate [cytosol] ⇌ 4-nitrophenyl-sulfate [extracellular]. HMR_8101, no gene assigned.
- 4-pyridoxate [cytosol] + ATP [cytosol] + H2O [cytosol] → 4-pyridoxate [extracellular] + ADP [cytosol] + Pi [cytosol]. HMR_8103, no gene assigned.
- 5-alpha-dihydrotestosterone [cytosol] ⇌ 5-alpha-dihydrotestosterone [extracellular]. HMR_8104, no gene assigned.
- gal-glcnac-gal-globoside [cytosol] ⇌ gal-glcnac-gal-globoside [extracellular]. HMR_8154, no gene assigned.
- sialyl(1,3)-sialyl(2,6)-galactosylgloboside [cytosol] ⇌ sialyl(1,3)-sialyl(2,6)-galactosylgloboside [extracellular]. HMR_8158, no gene assigned.
- sialyl(2,3)-sialyl(2,6)-galactosylgloboside [cytosol] ⇌ sialyl(2,3)-sialyl(2,6)-galactosylgloboside [extracellular]. HMR_8161, no gene assigned.
- disialylgalactosylgloboside [cytosol] ⇌ disialylgalactosylgloboside [extracellular]. HMR_8164, no gene assigned.
- digalactosylceramidesulfate [cytosol] ⇌ digalactosylceramidesulfate [extracellular]. HMR_8214, no gene assigned.
- fucosyl-galactosylgloboside [cytosol] ⇌ fucosyl-galactosylgloboside [extracellular]. HMR_8223, no gene assigned.
- acetyl-CoA [cytosol] ⇌ acetyl-CoA [Golgi apparatus]. HMR_8225, encoded by SLC33A1.
- 9-O-acetylated-GD3 [cytosol] ⇌ 9-O-acetylated-GD3 [extracellular]. HMR_8229, no gene assigned.
- 9-O-acetylated-GT3 [cytosol] ⇌ 9-O-acetylated-GT3 [extracellular]. HMR_8231, no gene assigned.
- sphinganine-1-phosphate [cytosol] ⇌ sphinganine-1-phosphate [extracellular]. HMR_8240, no gene assigned.
- sphingosylphosphorylcholine [cytosol] ⇌ sphingosylphosphorylcholine [extracellular]. HMR_8247, no gene assigned.
- galgalgalthcrm heparan sulfate [cytosol] ⇌ galgalgalthcrm heparan sulfate [extracellular]. HMR_8253, no gene assigned.
- fucacgalfucgalacglcgalgluside heparan sulfate [cytosol] ⇌ fucacgalfucgalacglcgalgluside heparan sulfate [extracellular]. HMR_8266, no gene assigned.
- fucgalfucgalacglcgalgluside heparan sulfate [cytosol] ⇌ fucgalfucgalacglcgalgluside heparan sulfate [extracellular]. HMR_8270, no gene assigned.
- glycolipid [cytosol] ⇌ glycolipid [extracellular]. HMR_8273, no gene assigned.
- galfuc12gal14acglcgalgluside heparan sulfate [cytosol] ⇌ galfuc12gal14acglcgalgluside heparan sulfate [extracellular]. HMR_8283, no gene assigned.
- type III A glycolipid [cytosol] ⇌ type III A glycolipid [extracellular]. HMR_8290, no gene assigned.
- type IIIAb [cytosol] ⇌ type IIIAb [extracellular]. HMR_8297, no gene assigned.
- galfucgalacglcgal14acglcgalgluside heparan sulfate [cytosol] ⇌ galfucgalacglcgal14acglcgalgluside heparan sulfate [extracellular]. HMR_8300, no gene assigned.
- galgalfucfucgalacglcgalacglcgal14acglcgalgluside heparan sulfate [cytosol] ⇌ galgalfucfucgalacglcgalacglcgal14acglcgalgluside heparan sulfate [extracellular]. HMR_8304, no gene assigned.
- fucfucfucgalacglc13galacglcgal14acglcgalgluside heparan sulfate [cytosol] ⇌ fucfucfucgalacglc13galacglcgal14acglcgalgluside heparan sulfate [extracellular]. HMR_8311, no gene assigned.
- fucfuc132galacglcgal14acglcgalgluside heparan sulfate [cytosol] ⇌ fucfuc132galacglcgal14acglcgalgluside heparan sulfate [extracellular]. HMR_8313, no gene assigned.
- fucfucfucgalacglcgal14acglcgalgluside heparan sulfate [cytosol] ⇌ fucfucfucgalacglcgal14acglcgalgluside heparan sulfate [extracellular]. HMR_8315, no gene assigned.
- IV3Neu5Ac,III4Fuc-Lc4Cer [cytosol] ⇌ IV3Neu5Ac,III4Fuc-Lc4Cer [extracellular]. HMR_8321, no gene assigned.
- lacto-N-fucopentaosyl-III-ceramide [cytosol] ⇌ lacto-N-fucopentaosyl-III-ceramide [extracellular]. HMR_8324, no gene assigned.
- 3,8-LD1 [cytosol] ⇌ 3,8-LD1 [extracellular]. HMR_8329, no gene assigned.
- III3Fuc-nLc6Cer [cytosol] ⇌ III3Fuc-nLc6Cer [extracellular]. HMR_8336, no gene assigned.
- VI3NeuAc-nLc6Cer [cytosol] ⇌ VI3NeuAc-nLc6Cer [extracellular]. HMR_8339, no gene assigned.
- L-arabinose [cytosol] ⇌ L-arabinose [extracellular]. HMR_8340, no gene assigned.
- L-arabitol [cytosol] → L-arabitol [extracellular]. HMR_8343, no gene assigned.
- acetone [extracellular] + H+ [extracellular] → acetone [cytosol] + H+ [cytosol]. HMR_8364, encoded by SLC16A7 or SLC16A3 or SLC16A1.
- chitin-component [cytosol] ⇌ chitin-component [extracellular]. HMR 8374, no gene assigned.
- H2O2 [cytosol] ⇌ H2O2 [extracellular]. HMR_8408, no gene assigned.
- 2,6-dimethylheptanoyl-carnitine [cytosol] ⇌ 2,6-dimethylheptanoyl-carnitine [extracellular]. HMR_8420, no gene assigned.
- 1-alkyl-2-lysoglycerol-3-phosphocholine [cytosol] ⇌ 1-alkyl-2-lysoglycerol-3-phosphocholine [extracellular]. HMR_8520, no gene assigned.
- tyramine-O-sulfate [cytosol] → tyramine-O-sulfate [extracellular]. HMR_8536, no gene assigned.
- maltodecaose [cytosol] ⇌ maltodecaose [extracellular]. HMR 8567, no gene assigned.
- maltose [cytosol] ⇌ maltose [extracellular]. HMR_8586, encoded by SLC2A3.
- androsterone [cytosol] ⇌ androsterone [extracellular]. HMR_8593, no gene assigned.
- limonene [cytosol] ⇌ limonene [extracellular]. HMR_8595, no gene assigned.
- (-)-trans-carveol [cytosol] ⇌ (-)-trans-carveol [extracellular]. HMR_8597, no gene assigned.
- perillyl alcohol [cytosol] ⇌ perillyl alcohol [extracellular]. HMR_8599, no gene assigned.
- (+)-alpha-pinene [cytosol] ⇌ (+)-alpha-pinene [extracellular]. HMR_8600, no gene assigned.
- alpha-pinene-oxide [cytosol] ⇌ alpha-pinene-oxide [extracellular]. HMR_8602, no gene assigned.
- aquacob(III)alamin [extracellular] → aquacob(III)alamin [cytosol]. HMR_8612, no gene assigned.
- cytosine [cytosol] ⇌ cytosine [extracellular]. HMR_8636, encoded by SLC29A2.
- calcitroic acid [cytosol] → calcitroic acid [extracellular]. HMR_8656, no gene assigned.
- cortisol [cytosol] ⇌ cortisol [extracellular]. HMR_8678, no gene assigned.
- corticosterone [cytosol] ⇌ corticosterone [extracellular]. HMR_8679, no gene assigned.
- 3-mercaptolactate-cysteine-disulfide [cytosol] → 3-mercaptolactate-cysteine-disulfide [extracellular]. HMR_8686, no gene assigned.
- beta-carotene [cytosol] ⇌ beta-carotene [extracellular]. HMR_8696, no gene assigned.
- retinoyl-glucuronide [cytosol] → retinoyl-glucuronide [extracellular]. HMR_8714, no gene assigned.
- 13-cis-retinoyl-glucuronide [cytosol] → 13-cis-retinoyl-glucuronide [extracellular]. HMR_8718, no gene assigned.
- fatty acid-retinol pool [cytosol] → fatty acid-retinol pool [extracellular]. HMR_8720, no gene assigned.
- dopamine-3-O-sulfate [cytosol] → dopamine-3-O-sulfate [extracellular]. HMR_8723, no gene assigned.
- 3 Na+ [extracellular] + selenate [extracellular] → 3 Na+ [cytosol] + selenate [cytosol]. HMR_8732, encoded by SLC13A1.
- D-tagatose [extracellular] → D-tagatose [cytosol]. HMR_8760, no gene assigned.
- phenylacetylglutamine [cytosol] ⇌ phenylacetylglutamine [extracellular]. HMR_8797, no gene assigned.
- phenylacetylglycine [cytosol] ⇌ phenylacetylglycine [extracellular]. HMR_8798, no gene assigned.
- dehydroascorbic acid [cytosol] ⇌ dehydroascorbic acid [extracellular]. HMR_8846, encoded by SLC2A3 or SLC2A1 or SLC2A4.
- 3,5,3-triiodothyronine-4-sulfate [cytosol] → 3,5,3-triiodothyronine-4-sulfate [extracellular]. HMR_8849, no gene assigned.
- ATP [cytosol] + H2O [cytosol] + testosterone glucuronide [cytosol] → ADP [cytosol] + Pi [cytosol] + testosterone glucuronide [extracellular]. HMR_8850, encoded by ABCC1.
- testosterone [cytosol] ⇌ testosterone [extracellular]. HMR_8852, no gene assigned.
- 3 Na+ [extracellular] + thiosulfate [extracellular] → 3 Na+ [cytosol] + thiosulfate [cytosol]. HMR_8853, encoded by SLC13A1.
- thromboxane A2 [cytosol] ⇌ thromboxane A2 [extracellular]. HMR_8854, no gene assigned.
- 12-hydroxydodecanoic acid [cytosol] ⇌ 12-hydroxydodecanoic acid [extracellular]. HMR_8863, no gene assigned.
- 14-hydroxytetradecanoic acid [cytosol] ⇌ 14-hydroxytetradecanoic acid [extracellular]. HMR_8864, no gene assigned.
- 16-hydroxyhexadecanoic acid [cytosol] ⇌ 16-hydroxyhexadecanoic acid [extracellular]. HMR_8865, no gene assigned.
- 19-hydroxytestosterone [cytosol] ⇌ 19-hydroxytestosterone [extracellular]. HMR_8866, no gene assigned.
- D-xylose [cytosol] ⇌ D-xylose [extracellular]. HMR_8867, encoded by SLC2A3.
- aflatoxin B1-exo-8,9-epoxide [cytosol] ⇌ aflatoxin B1-exo-8,9-epoxide [extracellular]. HMR_8869, no gene assigned.
- estradiol-17beta [cytosol] ⇌ estradiol-17beta [extracellular]. HMR_8870, no gene assigned.
- IV3NeuAc,III3Fuc-nLc4Cer [cytosol] ⇌ IV3NeuAc,III3Fuc-nLc4Cer [extracellular]. HMR_8873, no gene assigned.
- globoside [cytosol] ⇌ globoside [extracellular]. HMR_8878, no gene assigned.
- GD1beta [cytosol] ⇌ GD1beta [extracellular]. HMR_8881, no gene assigned.
- GD1c [cytosol] ⇌ GD1c [extracellular]. HMR_8883, no gene assigned.
- betaine [extracellular] + 2 Na+ [extracellular] → betaine [cytosol] + 2 Na+ [cytosol]. HMR_8889, encoded by SLC6A12.
- ATP [cytosol] + H2O [cytosol] + K+ [extracellular] → ADP [cytosol] + K+ [cytosol] + Pi [cytosol]. HMR_8892 (EC 3.6.3.10), encoded by ATP12A or ATP4A or ATP4B.
- glycerate [cytosol] → glycerate [extracellular]. HMR_8893, no gene assigned.
- GP1calpha [cytosol] ⇌ GP1calpha [extracellular]. HMR_8896, no gene assigned.
- GP1c [cytosol] ⇌ GP1c [extracellular]. HMR_8898, no gene assigned.
- GQ1balpha [cytosol] ⇌ GQ1balpha [extracellular]. HMR_8899, no gene assigned.
- GQ1b [cytosol] ⇌ GQ1b [extracellular]. HMR_8901, no gene assigned.
- GT1a [cytosol] ⇌ GT1a [extracellular]. HMR_8903, no gene assigned.
- 4-hydroxy-17beta-estradiol [cytosol] ⇌ 4-hydroxy-17beta-estradiol [extracellular]. HMR_8905, no gene assigned.
- 4-hydroxyphenylacetate [cytosol] ⇌ 4-hydroxyphenylacetate [extracellular]. HMR_8907, no gene assigned.
- lactose [Golgi apparatus] → lactose [cytosol]. HMR_8913, no gene assigned.
- 2 ATP [cytosol] + 2 H2O [cytosol] + 3 L-metanephrine [cytosol] → 2 ADP [cytosol] + 3 L-metanephrine [extracellular] + 2 Pi [cytosol]. HMR_8922, no gene assigned.
- ATP [cytosol] + H2O [cytosol] + phylloquinone [extracellular] → ADP [cytosol] + phylloquinone [cytosol] + Pi [cytosol]. HMR_8923, no gene assigned.
- Na+ [extracellular] + NH3 [cytosol] → Na+ [cytosol] + NH3 [extracellular]. HMR_8925, encoded by SLC9A3 or SLC9A1 or SLC9A2.
- (1R,2S)-naphthalene 1,2-oxide [cytosol] ⇌ (1R,2S)-naphthalene 1,2-oxide [extracellular]. HMR_8927, no gene assigned.
- D-proline [extracellular] + H+ [extracellular] → D-proline [cytosol] + H+ [cytosol]. HMR_8929, encoded by SLC36A1.
- ATP [cytosol] + H2O [cytosol] + 2 Na+ [extracellular] + pantothenate [extracellular] → ADP [cytosol] + 2 Na+ [cytosol] + pantothenate [cytosol] + Pi [cytosol]. HMR_8930, encoded by SLC5A6.
- progesterone [cytosol] ⇌ progesterone [extracellular]. HMR_8931, no gene assigned.
- XTP [cytosol] ⇌ XTP [extracellular]. HMR_9173, no gene assigned.
- itaconate [cytosol] ⇌ itaconate [extracellular]. HMR 9175, no gene assigned.
- estriol [cytosol] ⇌ estriol [extracellular]. HMR 9176, no gene assigned.
- etiocholanolone [cytosol] ⇌ etiocholanolone [extracellular]. HMR 9178, no gene assigned.
- D-ornithine [cytosol] ⇌ D-ornithine [extracellular]. HMR 9180, no gene assigned.
- D-arginine [cytosol] ⇌ D-arginine [extracellular]. HMR_9182, no gene assigned.
- ADP-glucose [cytosol] ⇌ ADP-glucose [extracellular]. HMR_9183, no gene assigned.
- ADP-mannose [cytosol] ⇌ ADP-mannose [extracellular]. HMR 9184, no gene assigned.
- D-ribulose [cytosol] ⇌ D-ribulose [extracellular]. HMR 9185, no gene assigned.
- glucose-1,6-bisphosphate [cytosol] ⇌ glucose-1,6-bisphosphate [extracellular]. HMR 9187, no gene assigned.
- hyodeoxycholate [cytosol] ⇌ hyodeoxycholate [extracellular]. HMR 9188, no gene assigned.
- glycodeoxycholate [cytosol] ⇌ glycodeoxycholate [extracellular]. HMR 9189, no gene assigned.
- agmatine [cytosol] ⇌ agmatine [extracellular]. HMR_9193, encoded by SLC22A2.
- Fe3+ [extracellular] → Fe3+ [cytosol]. HMR_9196, encoded by HEPH or SLC40A1.
- 2 Na+ [extracellular] + pantothenate [extracellular] → 2 Na+ [cytosol] + pantothenate [cytosol]. HMR_9607, encoded by SLC5A6.
- lipoic acid [extracellular] + 2 Na+ [extracellular] → lipoic acid [cytosol] + 2 Na+ [cytosol]. HMR 9608, encoded by SLC5A6.
- biotin [extracellular] + 2 Na+ [extracellular] → biotin [cytosol] + 2 Na+ [cytosol]. HMR 9609, encoded by SLC5A6.
- Na+ [extracellular] + succinate [extracellular] → Na+ [cytosol] + succinate [cytosol]. Na+/succinate symporter, encoded by SLC13A2.
- gpi_sig [cytosol] ⇌ gpi_sig [extracellular]. HMR 9635, no gene assigned.
- L-iduronic acid [cytosol] → L-iduronic acid [extracellular]. HMR_9636, no gene assigned.
- 5-deoxyadenosine [cytosol] ⇌ 5-deoxyadenosine [extracellular]. HMR_9637, no gene assigned.
- 4-aminobutanal [cytosol] ⇌ 4-aminobutanal [extracellular]. HMR 9638, no gene assigned.
- alloxan [cytosol] ⇌ alloxan [extracellular]. HMR 9639, no gene assigned.
- LacCer pool [cytosol] ⇌ LacCer pool [extracellular]. HMR 9640, no gene assigned.
- sphingosine [cytosol] ⇌ sphingosine [extracellular]. HMR_9641, no gene assigned.
- ADP-ribose-2-phosphate [cytosol] ⇌ ADP-ribose-2-phosphate [extracellular]. HMR 9642, no gene assigned.
- G00040 [cytosol] ⇌ G00040 [extracellular]. HMR_9643, no gene assigned.
- G00079 [cytosol] ⇌ G00079 [extracellular]. HMR 9644, no gene assigned.
- G00082 [cytosol] ⇌ G00082 [extracellular]. HMR_9645, no gene assigned.
- G00083 [cytosol] ⇌ G00083 [extracellular]. HMR_9646, no gene assigned.
- V3(NeuAc)2-Gb5Cer [cytosol] ⇌ V3(NeuAc)2-Gb5Cer [extracellular]. HMR 9647, no gene assigned.
- n5m2masn [cytosol] ⇌ n5m2masn [extracellular]. HMR 9648, no gene assigned.
- coproporphyrin I [cytosol] ⇌ coproporphyrin I [extracellular]. HMR_9649, no gene assigned.
- coproporphyrin III [cytosol] ⇌ coproporphyrin III [extracellular]. HMR_9650, no gene assigned.
- G00086 [cytosol] ⇌ G00086 [extracellular]. HMR_9651, no gene assigned.
- homovanillate [cytosol] → homovanillate [extracellular]. HMR 9652, no gene assigned.
- dgpi_prot heparan sulfate [cytosol] ⇌ dgpi_prot heparan sulfate [extracellular]. HMR_9653, no gene assigned.
- dem2emgacpail_prot heparan sulfate [cytosol] ⇌ dem2emgacpail_prot heparan sulfate [extracellular]. HMR_9654, no gene assigned.
- glcnac-alpha-1,4-core 2 [cytosol] ⇌ glcnac-alpha-1,4-core 2 [extracellular]. HMR_9655, no gene assigned.
- 4-hydroxyretinoic acid [cytosol] ⇌ 4-hydroxyretinoic acid [extracellular]. HMR 9656, no gene assigned.
- 3-deoxy-D-glycero-D-galacto-2-nonulosonic acid [cytosol] ⇌ 3-deoxy-D-glycero-D-galacto-2-nonulosonic acid [extracellular]. HMR 9657, no gene assigned.
- m3gacpail_prot heparan sulfate [cytosol] ⇌ m3gacpail_prot heparan sulfate [extracellular]. HMR 9658, no gene assigned.
- eumelanin [cytosol] ⇌ eumelanin [extracellular]. HMR_9659, no gene assigned.
- core 5 [cytosol] ⇌ core 5 [extracellular]. HMR 9660, no gene assigned.
- core 7 [cytosol] ⇌ core 7 [extracellular]. HMR 9661, no gene assigned.
- core 8 [cytosol] ⇌ core 8 [extracellular]. HMR 9662, no gene assigned.
- mem2emgacpail_prot heparan sulfate [cytosol] ⇌ mem2emgacpail_prot heparan sulfate [extracellular]. HMR 9663, no gene assigned.
- dolichol [cytosol] → dolichol [extracellular]. HMR 9720, no gene assigned.
- glycogen [cytosol] ⇌ glycogen [extracellular]. HMR_9728, no gene assigned.
- glycophosphatidylinositol-(GPI)-anchored-protein-precursor [cytosol] ⇌ glycophosphatidylinositol-(GPI)-anchored-protein-precursor [extracellular]. HMR_9731, no gene assigned.
- (S)-3-sulfolactate [cytosol] → (S)-3-sulfolactate [extracellular]. HMR_8071, no gene assigned.
- D-glucitol [cytosol] ⇌ D-glucitol [extracellular]. HMR_4312, encoded by ARCN1 or COPE or COPA or COPB1 or COPG2 or COPG1 or COPB2.
- 2 ATP [cytosol] + cholate [cytosol] + 2 H2O [cytosol] → 2 ADP [cytosol] + cholate [extracellular] + 2 Pi [cytosol]. HMR_1849, encoded by ABCB11 or ABCC3.
- cholate [extracellular] + HCO3- [cytosol] → cholate [cytosol] + HCO3- [extracellular]. HMR_8659, encoded by SLCO1A2 or SLCO1B3 or SLCO1B1.
- ATP [cytosol] + cholate [cytosol] + H2O [cytosol] → ADP [cytosol] + cholate [extracellular] + Pi [cytosol]. HMR_8658, encoded by ABCB11 or ABCC3.
- cholate [extracellular] + 2 Na+ [extracellular] → cholate [cytosol] + 2 Na+ [cytosol]. HMR_8660, encoded by SLC10A1 or SLC10A2.
- guanidine [cytosol] ⇌ guanidine [extracellular]. HMR 9581, encoded by SLC22A3 or SLC22A1.
- guanidine [extracellular] + H+ [extracellular] → guanidine [cytosol] + H+ [cytosol]. HMR 9582, encoded by SLC47A1 or SLC47A2.
- metformin [cytosol] ⇌ metformin [extracellular]. HMR 9583, encoded by SLC22A2 or SLC22A1.
- H+ [extracellular] + metformin [extracellular] → H+ [cytosol] + metformin [cytosol]. HMR 9584, encoded by SLC47A1 or SLC47A2.
- tridecylic acid [extracellular] → tridecylic acid [cytosol]. HMR 0191, encoded by SLC27A6 or FABP3 or SLC27A1 or CD36 or SLC27A3 or FABP2 or FABP1 or FABP7 or FABP5 or SLC27A4 or FABP6 or FABP4 or FABP12 or FABP9.
- ATP [cytosol] + H2O [cytosol] + tridecylic acid [cytosol] → ADP [cytosol] + Pi [cytosol] + tridecylic acid [extracellular]. HMR 0194, encoded by ABCA1.
- physeteric acid [extracellular] → physeteric acid [cytosol]. HMR 0208, encoded by SLC27A6 or FABP3 or SLC27A1 or CD36 or SLC27A3 or FABP2 or FABP1 or FABP7 or FABP5 or SLC27A4 or FABP6 or FABP4 or FABP12 or FABP9.
- ATP [cytosol] + H2O [cytosol] + physeteric acid [cytosol] → ADP [cytosol] + physeteric acid [extracellular] + Pi [cytosol]. HMR 0211, encoded by ABCA1.
- pentadecylic acid [extracellular] → pentadecylic acid [cytosol]. HMR_0212, encoded by SLC27A6 or FABP3 or SLC27A1 or CD36 or SLC27A3 or FABP2 or FABP1 or FABP7 or FABP5 or SLC27A4 or FABP6 or FABP4 or FABP12 or FABP9.
- ATP [cytosol] + H2O [cytosol] + pentadecylic acid [cytosol] → ADP [cytosol] + pentadecylic acid [extracellular] + Pi [cytosol]. HMR 0215, encoded by ABCA1.
- palmitate [extracellular] → palmitate [cytosol]. HMR_0216, encoded by SLC27A6 or FABP3 or SLC27A1 or CD36 or SLC27A3 or FABP2 or FABP1 or FABP7 or FABP5 or SLC27A4 or FABP6 or FABP4 or FABP12 or FABP9.
- ATP [cytosol] + H2O [cytosol] + palmitate [cytosol] → ADP [cytosol] + palmitate [extracellular] + Pi [cytosol]. HMR_0224, encoded by ABCA1.
- Na+ [extracellular] + palmitate [extracellular] → Na+ [cytosol] + palmitate [cytosol]. HMR_8939 (EC 6.2.1.-), encoded by SLC27A6 or SLC27A1 or SLC27A3 or SLC27A4.
- palmitolate [extracellular] → palmitolate [cytosol]. HMR_0225, encoded by SLC27A6 or FABP3 or SLC27A1 or CD36 or SLC27A3 or FABP2 or FABP1 or FABP7 or FABP5 or SLC27A4 or FABP6 or FABP4 or FABP12 or FABP9.
- ATP [cytosol] + H2O [cytosol] + palmitolate [cytosol] → ADP [cytosol] + palmitolate [extracellular] + Pi [cytosol]. HMR_0231, encoded by ABCA1.
- stearate [extracellular] → stearate [cytosol]. HMR_0248, encoded by SLC27A6 or FABP3 or SLC27A1 or CD36 or SLC27A3 or FABP2 or FABP1 or FABP7 or FABP5 or SLC27A4 or FABP6 or FABP4 or FABP12 or FABP9.
- ATP [cytosol] + H2O [cytosol] + stearate [cytosol] → ADP [cytosol] + Pi [cytosol] + stearate [extracellular]. HMR 0253, encoded by ABCA1.
- Na+ [extracellular] + stearate [extracellular] → Na+ [cytosol] + stearate [cytosol]. HMR_8941 (EC 6.2.1.-), encoded by SLC27A6 or SLC27A1 or SLC27A3 or SLC27A4.
- oleate [extracellular] → oleate [cytosol]. HMR_0262, encoded by SLC27A6 or FABP3 or SLC27A1 or CD36 or SLC27A3 or FABP2 or FABP1 or FABP7 or FABP5 or SLC27A4 or FABP6 or FABP4 or FABP12 or FABP9.
- ATP [cytosol] + H2O [cytosol] + oleate [cytosol] → ADP [cytosol] + oleate [extracellular] + Pi [cytosol]. HMR_0265, encoded by ABCA1.
- Na+ [extracellular] + oleate [extracellular] → Na+ [cytosol] + oleate [cytosol]. HMR_8940 (EC 6.2.1.-), encoded by SLC27A6 or SLC27A1 or SLC27A3 or SLC27A4.
- nonadecylic acid [extracellular] → nonadecylic acid [cytosol]. HMR 0278, encoded by SLC27A6 or FABP3 or SLC27A1 or CD36 or SLC27A3 or FABP2 or FABP1 or FABP7 or FABP5 or SLC27A4 or FABP6 or FABP4 or FABP12 or FABP9.
- ATP [cytosol] + H2O [cytosol] + nonadecylic acid [cytosol] → ADP [cytosol] + nonadecylic acid [extracellular] + Pi [cytosol]. HMR 0281, encoded by ABCA1.
- tricosanoic acid [extracellular] → tricosanoic acid [cytosol]. HMR 0326, encoded by SLC27A6 or FABP3 or SLC27A1 or CD36 or SLC27A3 or FABP2 or FABP1 or FABP7 or FABP5 or SLC27A4 or FABP6 or FABP4 or FABP12 or FABP9.
- ATP [cytosol] + H2O [cytosol] + tricosanoic acid [cytosol] → ADP [cytosol] + Pi [cytosol] + tricosanoic acid [extracellular]. HMR 0329, encoded by ABCA1.
- ximenic acid [extracellular] → ximenic acid [cytosol]. HMR 0344, encoded by SLC27A6 or FABP3 or SLC27A1 or CD36 or SLC27A3 or FABP2 or FABP1 or FABP7 or FABP5 or SLC27A4 or FABP6 or FABP4 or FABP12 or FABP9.
- ATP [cytosol] + H2O [cytosol] + ximenic acid [cytosol] → ADP [cytosol] + Pi [cytosol] + ximenic acid [extracellular]. HMR 0347, encoded by ABCA1.
- stearidonic acid [extracellular] → stearidonic acid [cytosol]. HMR_0352, encoded by SLC27A6 or FABP3 or SLC27A1 or CD36 or SLC27A3 or FABP2 or FABP1 or FABP7 or FABP5 or SLC27A4 or FABP6 or FABP4 or FABP12 or FABP9.
- ATP [cytosol] + H2O [cytosol] + stearidonic acid [cytosol] → ADP [cytosol] + Pi [cytosol] + stearidonic acid [extracellular]. HMR_0355, encoded by ABCA1.
- omega-3-arachidonic acid [extracellular] → omega-3-arachidonic acid [cytosol]. HMR_0356, encoded by SLC27A6 or FABP3 or SLC27A1 or CD36 or SLC27A3 or FABP2 or FABP1 or FABP7 or FABP5 or SLC27A4 or FABP6 or FABP4 or FABP12 or FABP9.
- ATP [cytosol] + H2O [cytosol] + omega-3-arachidonic acid [cytosol] → ADP [cytosol] + omega-3-arachidonic acid [extracellular] + Pi [cytosol]. HMR 0359, encoded by ABCA1.
- leukotriene C4 [cytosol] → leukotriene C4 [extracellular]. HMR_1082, encoded by ABCC1.
- HCO3- [cytosol] + leukotriene C4 [extracellular] → HCO3- [extracellular] + leukotriene C4 [cytosol]. HMR_8551, encoded by SLCO1B3 or SLCO1B1.
- leukotriene E4 [cytosol] ⇌ leukotriene E4 [extracellular]. HMR_1086, no gene assigned.
- fructose [cytosol] ⇌ fructose [extracellular]. HMR_4321, encoded by SLC2A9 or SLC2A11 or SLC2A8 or SLC2A5 or SLC2A2 or SLC2A7.
- fructose [extracellular] + Na+ [extracellular] → fructose [cytosol] + Na+ [cytosol]. HMR_8872, encoded by SLC5A9.
- adenosine [cytosol] + inosine [extracellular] ⇌ adenosine [extracellular] + inosine [cytosol]. HMR_4844 (EC 2.3.1.85), encoded by FASN.
- adenosine [extracellular] + Na+ [extracellular] → adenosine [cytosol] + Na+ [cytosol]. HMR_4845, encoded by SLC28A2 or SLC28A1 or SLC28A3.
- adenosine [cytosol] ⇌ adenosine [extracellular]. HMR_5032, encoded by SLC29A1 or SLC29A4 or SLC29A2.
- adenosine [extracellular] + 2 Na+ [extracellular] → adenosine [cytosol] + 2 Na+ [cytosol]. HMR_6355, encoded by SLC28A3.
- inosine [cytosol] ⇌ inosine [extracellular]. HMR_5042, encoded by SLC29A1 or SLC29A2.
- inosine [extracellular] + Na+ [extracellular] → inosine [cytosol] + Na+ [cytosol]. HMR_6353, encoded by SLC28A2 or SLC28A3.
- inosine [extracellular] + 2 Na+ [extracellular] → inosine [cytosol] + 2 Na+ [cytosol]. HMR_6357, encoded by SLC28A3.
- galactose [cytosol] ⇌ galactose [extracellular]. HMR_4858, encoded by SLC2A3 or SLC2A1 or SLC2A8 or SLC2A2 or SLC2A10.
- galactose [extracellular] + Na+ [extracellular] → galactose [cytosol] + Na+ [cytosol]. HMR_8876, encoded by SLC5A9.
- galactose [extracellular] + 2 Na+ [extracellular] → galactose [cytosol] + 2 Na+ [cytosol]. HMR_8877, encoded by SLC5A1.
- inositol [cytosol] ⇌ inositol [extracellular]. HMR_4861, encoded by SLC2A13.
- inositol [extracellular] + Na+ [extracellular] → inositol [cytosol] + Na+ [cytosol]. HMR_8911, encoded by SLC5A3.
- inositol [extracellular] + 2 Na+ [extracellular] → inositol [cytosol] + 2 Na+ [cytosol]. HMR_8912, encoded by SLC5A11 or SLC5A3.
- H+ [extracellular] + inositol [extracellular] → H+ [cytosol] + inositol [cytosol]. HMR_9611, encoded by SLC2A13.
- cystine [extracellular] + glutamate [cytosol] → cystine [cytosol] + glutamate [extracellular]. HMR_4931, encoded by SLC7A11 or SLC3A2.
- glutamate [extracellular] + H+ [extracellular] + K+ [cytosol] + 3 Na+ [extracellular] → glutamate [cytosol] + H+ [cytosol] + K+ [extracellular] + 3 Na+ [cytosol]. HMR_4932, encoded by SLC1A3 or SLC1A6 or SLC1A1 or SLC1A2 or SLC1A7.
- ATP [cytosol] + glutamate [cytosol] + H2O [cytosol] → ADP [cytosol] + glutamate [extracellular] + Pi [cytosol]. HMR_5332, encoded by SLC17A6 or SLC17A7 or SLC17A8.
- glutamate [extracellular] + Na+ [extracellular] → glutamate [cytosol] + Na+ [cytosol]. HMR_5330, encoded by SLC1A3 or SLC1A6 or SLC1A1 or SLC1A2 or SLC1A7 or SLC6A19 or SLC25A20.
- mannose [cytosol] ⇌ mannose [extracellular]. HMR_4973, encoded by SLC2A3 or SLC2A1 or SLC2A2.
- mannose [extracellular] + Na+ [extracellular] → mannose [cytosol] + Na+ [cytosol]. HMR_4975, encoded by SLC5A9.
- Na+ [extracellular] + thymidine [extracellular] → Na+ [cytosol] + thymidine [cytosol]. HMR_4983, encoded by SLC28A1.
- thymidine [cytosol] ⇌ thymidine [extracellular]. HMR_5034, encoded by SLC29A1 or SLC29A2.
- 2 Na+ [extracellular] + thymidine [extracellular] → 2 Na+ [cytosol] + thymidine [cytosol]. HMR_6356, encoded by SLC28A3.
- creatine [cytosol] ⇌ creatine [extracellular]. HMR_4992, no gene assigned.
- creatine [extracellular] + 2 Na+ [extracellular] → creatine [cytosol] + 2 Na+ [cytosol]. HMR_8429, encoded by SLC6A8 or ENSG00000214617.
- histamine [cytosol] ⇌ histamine [extracellular]. HMR_4999, encoded by SLC22A2 or SLC22A3 or SLC22A1.
- cytidine [cytosol] ⇌ cytidine [extracellular]. HMR_5003, encoded by SLC29A1 or SLC29A2.
- cytidine [extracellular] + Na+ [extracellular] → cytidine [cytosol] + Na+ [cytosol]. HMR_5038, encoded by SLC28A1.
- cytidine [extracellular] + 2 Na+ [extracellular] → cytidine [cytosol] + 2 Na+ [cytosol]. HMR_6361, encoded by SLC28A3.
- deoxyuridine [cytosol] ⇌ deoxyuridine [extracellular]. HMR_5008, encoded by SLC29A1 or SLC29A2.
- deoxyuridine [extracellular] + Na+ [extracellular] → deoxyuridine [cytosol] + Na+ [cytosol]. HMR_6352, encoded by SLC28A2 or SLC28A1 or SLC28A3.
- deoxyuridine [extracellular] + 2 Na+ [extracellular] → deoxyuridine [cytosol] + 2 Na+ [cytosol]. HMR 6362, encoded by SLC28A3.
- ascorbate [extracellular] + Na+ [extracellular] → ascorbate [cytosol] + Na+ [cytosol]. HMR_5021, encoded by SLC23A2 or SLC23A1.
- ascorbate [cytosol] ⇌ ascorbate [extracellular]. HMR_8618, no gene assigned.
- ascorbate [extracellular] + 2 Na+ [extracellular] → ascorbate [cytosol] + 2 Na+ [cytosol]. HMR_6275, encoded by SLC23A2 or SLC23A1.
- glucose [cytosol] ⇌ glucose [extracellular]. HMR_5029, encoded by SLC2A3 or SLC2A9 or SLC2A1 or SLC2A11 or SLC2A8 or SLC5A2 or SLC2A5 or SLC2A12 or SLC2A6 or SLC2A2 or SLC2A14 or SLC2A4 or SLC2A7 or SLC2A10.
- glucose [extracellular] + Na+ [extracellular] → glucose [cytosol] + Na+ [cytosol]. HMR_5450, encoded by SLC5A9 or SLC5A2 or SLC5A12 or SLC5A10 or SLC5A11.
- glucose [extracellular] + 2 Na+ [extracellular] → glucose [cytosol] + 2 Na+ [cytosol]. HMR_8884, encoded by SLC5A1.
- uridine [cytosol] ⇌ uridine [extracellular]. HMR_5035, encoded by SLC29A1 or SLC29A2.
- Na+ [extracellular] + uridine [extracellular] → Na+ [cytosol] + uridine [cytosol]. HMR_6351, encoded by SLC28A2 or SLC28A1.
- 2 Na+ [extracellular] + uridine [extracellular] → 2 Na+ [cytosol] + uridine [cytosol]. HMR_6358, encoded by SLC28A3.
- guanosine [cytosol] ⇌ guanosine [extracellular]. HMR_5037, encoded by SLC29A1 or SLC29A2.
- guanosine [extracellular] + Na+ [extracellular] → guanosine [cytosol] + Na+ [cytosol]. HMR_5129, encoded by SLC28A2 or SLC28A3.
- guanosine [extracellular] + 2 Na+ [extracellular] → guanosine [cytosol] + 2 Na+ [cytosol]. HMR_6360, encoded by SLC28A3.
- deoxyadenosine [extracellular] + Na+ [extracellular] → deoxyadenosine [cytosol] + Na+ [cytosol]. HMR_5039, encoded by SLC28A1.
- deoxyadenosine [cytosol] ⇌ deoxyadenosine [extracellular]. HMR_6367, encoded by SLC29A1 or SLC29A2.
- deoxyadenosine [extracellular] + 2 Na+ [extracellular] → deoxyadenosine [cytosol] + 2 Na+ [cytosol]. HMR 6363, encoded by SLC28A3.
- deoxycytidine [extracellular] + Na+ [extracellular] → deoxycytidine [cytosol] + Na+ [cytosol]. HMR_5040, encoded by SLC28A1.
- deoxycytidine [cytosol] ⇌ deoxycytidine [extracellular]. HMR_6368, encoded by SLC29A1 or SLC29A2.
- deoxycytidine [extracellular] + 2 Na+ [extracellular] → deoxycytidine [cytosol] + 2 Na+ [cytosol]. HMR 6364, encoded by SLC28A3.
- deoxyguanosine [extracellular] + Na+ [extracellular] → deoxyguanosine [cytosol] + Na+ [cytosol]. HMR_5041, encoded by SLC28A2.
- deoxyguanosine [cytosol] ⇌ deoxyguanosine [extracellular]. HMR_6366, encoded by SLC29A1 or SLC29A2.
- deoxyguanosine [extracellular] + 2 Na+ [extracellular] → deoxyguanosine [cytosol] + 2 Na+ [cytosol]. HMR 6359, encoded by SLC28A3.
- aspartate [extracellular] + Na+ [extracellular] → aspartate [cytosol] + Na+ [cytosol]. HMR_5328, encoded by SLC1A3 or SLC1A6 or SLC1A1 or SLC1A2 or SLC25A20.
- aspartate [cytosol] → aspartate [extracellular]. HMR_9737, no gene assigned.
- aspartate [extracellular] + H+ [extracellular] + K+ [cytosol] + 3 Na+ [extracellular] → aspartate [cytosol] + H+ [cytosol] + K+ [extracellular] + 3 Na+ [cytosol]. HMR_5447, encoded by SLC1A3 or SLC1A6 or SLC1A1 or SLC1A2 or SLC1A7.
- ATP [cytosol] + H2O [cytosol] + S-glutathionyl-2-4-dinitrobenzene [cytosol] → ADP [cytosol] + Pi [cytosol] + S-glutathionyl-2-4-dinitrobenzene [extracellular]. HMR_5444, encoded by ABCC5.
- ATP [cytosol] + H2O [cytosol] + S-glutathionyl-ethacrynic acid [cytosol] → ADP [cytosol] + Pi [cytosol] + S-glutathionyl-ethacrynic acid [extracellular]. HMR_5445, encoded by ABCC5.
- Fe2+ [extracellular] + H+ [extracellular] → Fe2+ [cytosol] + H+ [cytosol]. HMR_5987, encoded by SLC11A1 or SLC11A2 or SLC40A1.
- Fe2+ [cytosol] → Fe2+ [extracellular]. HMR_9197, encoded by SLC40A1.
- H+ [extracellular] + zinc [extracellular] → H+ [cytosol] + zinc [cytosol]. HMR_5989, encoded by SLC7A6 or SLC39A14 or SLC11A2 or SLC39A8 or SLC39A5 or SLC39A6 or SLC39A3 or SLC39A1 or SLC39A4 or SLC39A2 or SLC39A10.
- zinc [cytosol] → zinc [extracellular]. HMR_6370, encoded by SLC30A1.
- noradrenaline [cytosol] ⇌ noradrenaline [extracellular]. HMR_6241, encoded by SLC22A2 or SLC22A3 or SLC29A4 or SLC22A1.
- 2 Na+ [extracellular] + noradrenaline [extracellular] → 2 Na+ [cytosol] + noradrenaline [cytosol]. HMR_6242, encoded by SLC6A2 or SLC6A3.
- 2 ATP [cytosol] + 2 H2O [cytosol] + 3 noradrenaline [cytosol] → 2 ADP [cytosol] + 3 noradrenaline [extracellular] + 2 Pi [cytosol]. HMR_7637, encoded by SLC18A1 or SLC18A2.
- Na+ [extracellular] + noradrenaline [extracellular] → Na+ [cytosol] + noradrenaline [cytosol]. HMR 9615, encoded by SLC6A2 or SLC6A3.
- serotonin [cytosol] ⇌ serotonin [extracellular]. HMR_6243, encoded by SLC22A2 or SLC22A3 or SLC29A4 or SLC22A1.
- 2 K+ [cytosol] + 2 Na+ [extracellular] + serotonin [extracellular] → 2 K+ [extracellular] + 2 Na+ [cytosol] + serotonin [cytosol]. HMR_6244, encoded by SLC6A4.
- Na+ [extracellular] + serotonin [extracellular] → Na+ [cytosol] + serotonin [cytosol]. HMR 9612, no gene assigned.
- LTD4 [cytosol] ⇌ LTD4 [extracellular]. HMR_6251, no gene assigned.
- thromboxane B2 [cytosol] ⇌ thromboxane B2 [extracellular]. HMR_6253, no gene assigned.
- reverse triiodthyronine [cytosol] ⇌ reverse triiodthyronine [extracellular]. HMR_6257, encoded by SLCO4A1 or SLCO1B1 or SLCO1C1.
- deoxyinosine [extracellular] + Na+ [extracellular] → deoxyinosine [cytosol] + Na+ [cytosol]. HMR_6354, encoded by SLC28A2 or SLC28A3.
- deoxyinosine [cytosol] → deoxyinosine [extracellular]. HMR_6369, encoded by SLC29A1 or SLC29A2.
- deoxyinosine [extracellular] + 2 Na+ [extracellular] → deoxyinosine [cytosol] + 2 Na+ [cytosol]. HMR 6365, encoded by SLC28A3.
- ATP [cytosol] + H2O [cytosol] + sulfotaurolithocholate [cytosol] → ADP [cytosol] + Pi [cytosol] + sulfotaurolithocholate [extracellular]. HMR_6392, encoded by ABCC1.
- Na+ [extracellular] + sulfotaurolithocholate [extracellular] → Na+ [cytosol] + sulfotaurolithocholate [cytosol]. HMR 9621, encoded by SLC10A6.
- riboflavin [cytosol] ⇌ riboflavin [extracellular]. HMR_6505, no gene assigned.
- ATP [cytosol] + H2O [cytosol] + riboflavin [extracellular] → ADP [cytosol] + Pi [cytosol] + riboflavin [cytosol]. HMR_8730, no gene assigned.
- 2 ATP [cytosol] + 2 H2O [cytosol] + 3 histamine [cytosol] → 2 ADP [cytosol] + 3 histamine [extracellular] + 2 Pi [cytosol]. HMR_7633, encoded by SLC18A1 or SLC18A2.
- ATP [cytosol] + estradiol-17beta 3-glucuronide [cytosol] + H2O [cytosol] → ADP [cytosol] + estradiol-17beta 3-glucuronide [extracellular] + Pi [cytosol]. HMR_7650, encoded by ABCC4.
- estradiol-17beta 3-glucuronide [extracellular] + HCO3- [cytosol] → estradiol-17beta 3-glucuronide [cytosol] + HCO3- [extracellular]. HMR_7651, encoded by SLCO1A2 or SLCO4A1 or SLCO1B3 or SLCO1B1 or SLCO1C1.
- 2 HCO3- [cytosol] + Na+ [cytosol] → 2 HCO3- [extracellular] + Na+ [extracellular]. HMR_8076, encoded by SLC4A7 or SLC4A4 or SLC4A9 or SLC4A5.
- 3 HCO3- [cytosol] + Na+ [cytosol] → 3 HCO3- [extracellular] + Na+ [extracellular]. HMR_8077, encoded by SLC4A7 or SLC4A4 or SLC4A9 or SLC4A5.
- bilirubin [extracellular] + HCO3- [cytosol] → bilirubin [cytosol] + HCO3- [extracellular]. HMR_8635, encoded by SLCO1B1.
- L-carnitine [cytosol] ⇌ L-carnitine [extracellular]. HMR_8676, encoded by SLC22A4 or SLC22A5.
- L-carnitine [extracellular] + Na+ [extracellular] → L-carnitine [cytosol] + Na+ [cytosol]. HMR_8677, encoded by SLC22A16 or SLC22A15 or SLC22A5.
- dehydroepiandrosterone sulfate [extracellular] + HCO3- [cytosol] → dehydroepiandrosterone sulfate [cytosol] + HCO3- [extracellular]. HMR_8847, encoded by SLCO1A2 or SLCO1B3 or SLCO1B1 or SLCO2B1.
- HCO3- [cytosol] + prostaglandin D2 [extracellular] → HCO3- [extracellular] + prostaglandin D2 [cytosol]. HMR_8932, encoded by SLCO2A1.
- creatinine [cytosol] ⇌ creatinine [extracellular]. HMR_9195, encoded by SLC22A2.
- creatinine [extracellular] + H+ [extracellular] → creatinine [cytosol] + H+ [cytosol]. HMR 9619, encoded by SLC47A1 or SLC47A2.